Nucleotide interconversion in Staphylococcus aureus subsp aureus IS 55
Subsystem of AGORA2 Staphylococcus aureus subsp aureus IS 55, a genome-scale metabolic model of Staphylococcus aureus subsp aureus IS 55, version 2.01. It holds 67 reactions and 28 genes.

1. 2,3-Cyclic UMP 3-nucleotidohydrolase (23PDE2), EC 3.1.4.16
   2,3-cyclic UMP(1-) + H2O → 3-UMP(2-) + H+  (cytosol)
   Genes: IS55_0721

2. 2,3-Cyclic CMP 3-nucleotidohydrolase (23PDE4), EC 3.1.4.16
   2,3-Cyclic CMP + H2O → 3-cmp + H+  (cytosol)
   Genes: IS55_0721

3. 2,3-Cyclic AMP 3-nucleotidohydrolase (23PDE7), EC 3.1.4.16
   2,3-Cyclic AMP + H2O → 3-AMP(2-) + H+  (cytosol)
   Genes: IS55_0721

4. 2,3-Cyclic GMP 3-nucleotidohydrolase (23PDE9), EC 3.1.4.16
   2,3-Cyclic GMP + H2O → 3-GMP + H+  (cytosol)
   Genes: IS55_0721

5. Adenylate Kinase (ADK1), EC 2.7.4.3
   AMP + ATP ⇌ 2 ADP  (cytosol)
   Genes: 904777.3.1826_17.peg

6. adenylate kinase (Inorganic triphosphate) (ADK2), EC 2.7.4.3
   AMP + triphosphate(5-) ⇌ ADP + Diphosphate  (cytosol)
   Genes: IS55_2374

7. Adentylate Kinase (GTP) (ADK3), EC 2.7.4.10, 2.7.4.4
   AMP + GTP ⇌ ADP + GDP  (cytosol)
   Genes: 904777.3.1826_17.peg

8. Adenylate Cyclase (ADNCYC), EC 4.6.1.1
   ATP → 3,5-cyclic AMP(1-) + Diphosphate  (cytosol)
   Genes: IS55_2668 or IS55_2668

9. ADPribose Diphosphatase (ADPRDP), EC 3.6.1.13
   ADPribose + H2O → AMP + 2 H+ + alpha-D-Ribose 5-phosphate  (cytosol)
   Genes: IS55_0293

10. 3, 5-Bisphosphate Nucleotidase (BPNT), EC 3.1.3.7, 3.1.3.97
   H2O + adenosine 3,5-bismonophosphate(4-) → AMP + phosphate  (cytosol)

11. ATPcytidine 5-Phosphotransferase (CYTDK1), EC 2.7.1.213, 2.7.1.48
   ATP + Cytidine → ADP + CMP + H+  (cytosol)
   Genes: IS55_0410

12. cytidine kinase (GTP) (CYTDK2), EC 2.7.1.213, 2.7.1.48
   Cytidine + GTP → CMP + GDP + H+  (cytosol)
   Genes: IS55_0410

13. Cytidylate Kinase (CMP) (CYTK1), EC 2.7.4.14, 2.7.4.25
   ATP + CMP ⇌ ADP + CDP  (cytosol)
   Genes: IS55_2738

14. adenylate kinase (CTP) (ADK5)
   AMP + CTP ⇌ ADP + CDP  (cytosol)
   Genes: 904777.3.1826_17.peg

15. Nucleoside-Diphosphate Kinase (ATP:CDP) (NDPK3), EC 2.7.4.6
   ATP + CDP ⇌ ADP + CTP  (cytosol)
   Genes: IS55_2730

16. ribonucleoside-triphosphate reductase (CTP) (RNTR3), EC 1.17.4.2
   CTP + Reduced thioredoxin → dCTP + H2O + Oxidized thioredoxin  (cytosol)
   Genes: IS55_0684

17. adenylate kinase (dCTP) (ADK8)
   AMP + dCTP ⇌ ADP + dCDP  (cytosol)
   Genes: 904777.3.1826_17.peg

18. Cytidylate Kinase (dCMP) (CYTK2), EC 2.7.4.13, 2.7.4.14, 2.7.4.25
   ATP + dCMP ⇌ ADP + dCDP  (cytosol)
   Genes: IS55_2738

19. Nucleoside-Diphosphate Kinase (ATP:dCDP) (NDPK7), EC 2.7.4.6
   ATP + dCDP ⇌ ADP + dCTP  (cytosol)
   Genes: IS55_2730

20. Ribonucleoside-Diphosphate Reductase (CDP) (RNDR3), EC 1.17.4.1
   CDP + Reduced thioredoxin → dCDP + H2O + Oxidized thioredoxin  (cytosol)
   Genes: IS55_1079 and IS55_1078 and IS55_1077

21. Deoxyuridine Kinase (ATP:Deoxyuridine) (DURIK1), EC 2.7.1.145, 2.7.1.21
   ATP + Deoxyuridine → ADP + dUMP + H+  (cytosol)
   Genes: IS55_2082

22. Thymidylate Synthase (TMDS), EC 2.1.1.45
   dUMP + 5,10-Methylenetetrahydrofolate → 7,8-Dihydrofolate + dTMP  (cytosol)
   Genes: 904777.3.369_20.peg

23. DTMP Kinase (DTMPK), EC 2.7.4.12, 2.7.4.13, 2.7.4.9
   ATP + dTMP → ADP + dTDP  (cytosol)
   Genes: IS55_2799

24. adenylate kinase (dTTP) (ADK10)
   AMP + dTTP ⇌ ADP + dTDP  (cytosol)
   Genes: 904777.3.1826_17.peg

25. Nucleoside-Diphosphate Kinase (ATP:dTDP) (NDPK4), EC 2.7.4.6
   ATP + dTDP ⇌ ADP + dTTP  (cytosol)
   Genes: IS55_2730

26. Deoxyuridine Phosphorylase (DURIPP), EC 2.4.2.1, 2.4.2.2, 2.4.2.3, 2.4.2.4
   Deoxyuridine + phosphate ⇌ 2-Deoxy-D-ribose 1-phosphate + uracil  (cytosol)
   Genes: (IS55_2101 or IS55_0731) or IS55_2099

27. Inosine hydrolase (INSH), EC 3.2.2.8
   H2O + Inosine → Hypoxanthine + D-ribose  (cytosol)
   Genes: IS55_0210

28. Nucleoside-Diphosphate Kinase (ATP:GDP) (NDPK1), EC 2.7.4.6
   ATP + GDP ⇌ ADP + GTP  (cytosol)
   Genes: IS55_2730

29. Nucleoside-Diphosphate Kinase (ATP:UDP) (NDPK2), EC 2.7.4.6
   ATP + UDP ⇌ ADP + UTP  (cytosol)
   Genes: 904777.3.1946_16.peg

30. CTP Synthase (NH3) (CTPS1), EC 6.3.4.2
   ATP + Ammonium + UTP → ADP + CTP + 2 H+ + phosphate  (cytosol)
   Genes: IS55_2090

31. UTPcytidine 5-phosphotransferase (CYTDK4), EC 2.7.1.48
   Cytidine + UTP → CMP + H+ + UDP  (cytosol)
   Genes: IS55_0410

32. ribonucleoside-triphosphate reductase (UTP) (RNTR4), EC 1.17.4.2
   Reduced thioredoxin + UTP → dUTP + H2O + Oxidized thioredoxin  (cytosol)
   Genes: IS55_0684

33. adenylate kinase (dUTP) (ADK11)
   AMP + dUTP ⇌ ADP + dUDP  (cytosol)
   Genes: 904777.3.1826_17.peg

34. Nucleoside-Diphosphate Kinase (ATP:dUDP) (NDPK6), EC 2.7.4.6
   ATP + dUDP ⇌ ADP + dUTP  (cytosol)
   Genes: IS55_2730

35. Uridine triphosphate:AMP phosphotransferase (UTPATPT), EC 2.7.4.10
   AMP + UTP ⇌ ADP + UDP  (cytosol)
   Genes: 904777.3.1826_17.peg

36. 5-Nucleotidase (AMP) (NTD7), EC 3.1.3.5
   AMP + H2O → Adenosine + phosphate  (cytosol)
   Genes: IS55_1612

37. Purine-Nucleoside Phosphorylase (Adenosine) (PUNP1), EC 2.4.2.1
   Adenosine + phosphate ⇌ Adenine + alpha-D-Ribose 1-phosphate  (cytosol)
   Genes: IS55_0731 or IS55_2101

38. Purine-Nucleoside Phosphorylase (Xanthosine) (PUNP7), EC 2.4.2.-, 2.4.2.1
   phosphate + xanthosine ⇌ alpha-D-Ribose 1-phosphate + Xanthine  (cytosol)
   Genes: IS55_0731 or IS55_2101

39. Ribonucleoside-Diphosphate Reductase (ADP) (RNDR1), EC 1.17.4.1
   ADP + Reduced thioredoxin → dADP + H2O + Oxidized thioredoxin  (cytosol)
   Genes: IS55_1078 and IS55_1077 and IS55_1079

40. adenylate kinase (dATP) (ADK7)
   AMP + dATP ⇌ ADP + dADP  (cytosol)
   Genes: 904777.3.1826_17.peg

41. guanylate kinase (GMPdATP) (GK2), EC 2.7.4.8
   dATP + GMP ⇌ dADP + GDP  (cytosol)
   Genes: IS55_2639

42. Nucleoside-Diphosphate Kinase (ATP:dADP) (NDPK8), EC 2.7.4.6
   ATP + dADP ⇌ ADP + dATP  (cytosol)
   Genes: IS55_2730

43. ATP:AMP Phosphotransferase Ec:2.7.4.11 (r0345)
   ATP + dAMP(2-) ⇌ ADP + dADP  (cytosol)
   Genes: IS55_2374

44. Ribonucleoside-Diphosphate Reductase (GDP) (RNDR2), EC 1.17.4.1
   GDP + Reduced thioredoxin → dGDP + H2O + Oxidized thioredoxin  (cytosol)
   Genes: IS55_1077 and IS55_1078 and IS55_1079

45. adenylate kinase (dGTP) (ADK9)
   AMP + dGTP ⇌ ADP + dGDP  (cytosol)
   Genes: 904777.3.1826_17.peg

46. Deoxyguanylate Kinase (dGMP:ATP) (DGK1), EC 2.7.4.12, 2.7.4.13, 2.7.4.8
   ATP + dGMP ⇌ ADP + dGDP  (cytosol)
   Genes: IS55_2639

47. Nucleoside-Diphosphate Kinase (ATP:dGDP) (NDPK5), EC 2.7.4.6
   ATP + dGDP ⇌ ADP + dGTP  (cytosol)
   Genes: IS55_2730

48. Ribonucleoside-Diphosphate Reductase (UDP) (RNDR4), EC 1.17.4.1
   Reduced thioredoxin + UDP → dUDP + H2O + Oxidized thioredoxin  (cytosol)
   Genes: IS55_1079 and IS55_1078 and IS55_1077

49. ribonucleoside-triphosphate reductase (ATP) (RNTR1), EC 1.17.4.2
   ATP + Reduced thioredoxin → dATP + H2O + Oxidized thioredoxin  (cytosol)
   Genes: IS55_0684

50. ribonucleoside-triphosphate reductase (GTP) (RNTR2), EC 1.17.4.2
   GTP + Reduced thioredoxin → dGTP + H2O + Oxidized thioredoxin  (cytosol)
   Genes: IS55_0684

51. Thymidine Kinase (ATP:Thymidine) (TMDK1), EC 2.7.1.145, 2.7.1.21
   ATP + Thymidine → ADP + dTMP + H+  (cytosol)
   Genes: IS55_2082

52. uridylate kinase (UMP) (URIDK1), EC 2.7.4.22
   ATP + UMP → ADP + UDP  (cytosol)

53. Adenylosuccinate Synthase (ADSS), EC 6.3.4.4
   L-aspartate + GTP + IMP → N6-(1,2-Dicarboxyethyl)-AMP + GDP + 2 H+ + phosphate  (cytosol)
   Genes: 904777.3.519.peg

54. ITPcytidine 5-phosphotransferase (CYTDK3), EC 2.7.4.14
   Cytidine + ITP(3-) → CMP + H+ + IDP(3-)  (cytosol)
   Genes: IS55_2738

55. Nucleoside-Diphosphate Kinase (ATP:IDP) (NDPK9), EC 2.7.4.6
   ATP + IDP(3-) ⇌ ADP + ITP(3-)  (cytosol)
   Genes: IS55_2730

56. Deoxyadenosine Kinase (DADNK), EC 2.7.1.145, 2.7.1.74, 2.7.1.76
   ATP + 2-deoxyadenosine → ADP + dAMP(2-) + H+  (cytosol)
   Genes: IS55_2554 and IS55_2554

57. 5-Nucleotidase (dAMP) (NTD6), EC 3.1.3.5, 3.1.3.89
   dAMP(2-) + H2O → 2-deoxyadenosine + phosphate  (cytosol)
   Genes: IS55_1612

58. Guanylate Kinase (GMP:ATP) (GK1), EC 2.7.4.8
   ATP + GMP ⇌ ADP + GDP  (cytosol)
   Genes: IS55_2639

59. GMP Reductase (GMPR), EC 1.7.1.7
   GMP + 2 H+ + NADPH → IMP + NADP+ + Ammonium  (cytosol)
   Genes: 904777.3.2601.peg

60. IMP Dehydrogenase (IMPD), EC 1.1.1.205
   H2O + IMP + NAD+ → H+ + NADH + Xanthosine 5-phosphate  (cytosol)
   Genes: 904777.3.839_21.peg

61. GMP Synthase (GMPS2), EC 6.3.5.2
   ATP + L-glutamine + H2O + Xanthosine 5-phosphate → AMP + L-glutamate + GMP + 2 H+ + Diphosphate  (cytosol)
   Genes: 904777.3.840_17.peg

62. 5-Nucleotidase (GMP) (NTD9), EC 3.1.3.5
   GMP + H2O → Guanosine + phosphate  (cytosol)
   Genes: IS55_1612

63. Guanosine ribohydrolase (GNNUC), EC 3.2.2.1
   Guanosine + H2O → Guanine + D-ribose  (cytosol)
   Genes: IS55_0210

64. 5-Nucleotidase (XMP) (NTD10), EC 3.1.3.5
   H2O + Xanthosine 5-phosphate → phosphate + xanthosine  (cytosol)
   Genes: IS55_1612

65. Xanthosine hydrolase (XTSNH), EC 3.2.2.8
   H2O + xanthosine → D-ribose + Xanthine  (cytosol)
   Genes: IS55_0210

66. 5-Nucleotidase (dGMP) (NTD8), EC 3.1.3.5, 3.1.3.89
   dGMP + H2O → Deoxyguanosine + phosphate  (cytosol)
   Genes: IS55_1612

67. ATP:Deoxyguanosine 5-Phosphotransferase (r0456), EC 2.7.1.113
   ATP + Deoxyguanosine → ADP + dGMP + H+  (cytosol)
   Genes: IS55_2554 and IS55_2554

Genes: IS55_0721, 904777.3.1826_17.peg, IS55_2374, IS55_2668, IS55_0293, 904777.3.519.peg, IS55_2090, IS55_0410, IS55_2738, IS55_2554, IS55_2639, IS55_2799, IS55_2082, IS55_2101, IS55_0731, IS55_2099, 904777.3.2601.peg, 904777.3.840_17.peg, IS55_0210, 904777.3.839_21.peg, IS55_2730, 904777.3.1946_16.peg, IS55_1612, IS55_1078, IS55_1077, IS55_1079, IS55_0684, 904777.3.369_20.peg